Lactobacillus rhamnosus strain ASCC 290 (Tjmoutinho/Lactobacillus): Atrazine degradation
Organism: Lacticaseibacillus rhamnosus
4 reactions and 2 genes.
The model file names no subsystems; reactions are grouped by the subsystem or pathway that their identifiers have in BiGG, VMH, KEGG or MetaCyc, so a group may be only a fragment of its pathway.

- H2O + H+ + Cyromazine <=> NH3 + N-Cyclopropylammeline in the cytosol. rxn04779 (EC 3.5.4.-), encoded by 47715_._129_._peg_._1254.
- H2O + H+ + N-Cyclopropylammeline <=> NH3 + N-Cyclopropylammelide in the cytosol. rxn04780 (EC 3.5.4.-), encoded by 47715_._129_._peg_._1254.
- H2O + H+ + N-Cyclopropylammelide <=> Cyanuric acid + Cyclopropylamine in the cytosol. rxn04781 (EC 3.5.4.-), encoded by 47715_._129_._peg_._1254.
- H2O + Biuret <=> NH3 + Allophanate in the cytosol. biuret amidohydrolase (EC 3.5.1.84), encoded by 47715_._129_._peg_._1080.

Genes: 47715_._129_._peg_._1254, 47715_._129_._peg_._1080